Riboflavin metabolism in Bacteroides ovatus
Subsystem of 1912894.3 (emmamglass/ProbioticsAndWomensHealth), a genome-scale metabolic model of Bacteroides ovatus. It holds 10 reactions and 13 genes.
The model file names no subsystems; reactions are grouped by the subsystem or pathway that their identifiers have in BiGG, VMH, KEGG or MetaCyc, so a group may be only a fragment of its pathway.
The model names genes by KEGG entries, such as sphs:ETR14_10920. These are probably homologs, not this organism's own genes.

1. 5-Amino-6-(5-Phosphoribitylamino)Uracil:Nadp+ 1'-Oxidoreductase (rxn33143_c), EC 1.1.1.193
   5-Amino-6--5-phosphoribitylaminouracil + NADP <=> NADPH + H+ + 5-Amino-6--5-phosphoribosylaminouracil  (cytosol)
   Genes: sphs:ETR14_10920 or boa:Bovatus_03834

2. GTP 7,8-8,9-dihydrolase (diphosphate-forming) (rxn32287_c), EC 3.5.4.25
   3 H2O + GTP => PPi + Formate + 3 H+ + 2,5-Diamino-6-(5'-phosphoribosylamino)-4-pyrimidineone  (cytosol)
   Genes: arn:CGK93_10245 or boa:Bovatus_02397

3. 2,5-Diamino-6-hydroxy-4-(5-phosphoribosylamino)-pyrimidine 2-aminohydrolase (rxn32932_c), EC 3.5.4.26
   2,5-Diamino-6-(5'-phosphoribosylamino)-4-pyrimidineone + H2O + H+ => 5-Amino-6--5-phosphoribosylaminouracil + NH3  (cytosol)
   Genes: sphs:ETR14_10920 or boa:Bovatus_03834

4. 5-amino-6-(5-phosphoribitylamino)uracil phosphatase (rxn31834_c), EC 3.1.3.-, 3.1.3.104
   H2O + 5-Amino-6--5-phosphoribitylaminouracil => 4--1-D-Ribitylamino-5-aminouracil + Phosphate  (cytosol)
   Genes: bxy:BXY_04220 or pchi:PC41400_25605 or pll:I858_008085 or vpn:A21D_00197 or erm:EYR00_04730

5. 5-amino-6-(D-ribitylamino)uracil butanedionetransferase (rxn32021_c), EC 2.5.1.78
   3-4-dihydroxy-2-butanone4-phosphate + 4--1-D-Ribitylamino-5-aminouracil => 2 H2O + Phosphate + H+ + 6-7-Dimethyl-8--1-D-ribityllumazine  (cytosol)
   Genes: bxy:BXY_33370

6. 6,7-Dimethyl-8-(1-D-ribityl)lumazine:6,7-dimethyl-8-(1-D-ribityl) (rxn32591_c), EC 2.5.1.9
   2 6-7-Dimethyl-8--1-D-ribityllumazine + H+ => Riboflavin + 4--1-D-Ribitylamino-5-aminouracil  (cytosol)
   Genes: boa:Bovatus_01338

7. ATP:riboflavin 5'-phosphotransferase (rxn32424_c), EC 2.7.1.26
   ATP + Riboflavin <=> ADP + FMN  (cytosol)
   Genes: boa:Bovatus_02684 or sbr:SY1_23010

8. ATP:FMN adenylyltransferase (rxn33129_c), EC 2.7.7.2
   ATP + FMN => PPi + FAD  (cytosol)
   Genes: boa:Bovatus_02684 or sbr:SY1_23010

9. Fmn Hydrolase (rxn38689_c), EC 3.1.3.-, 3.1.3.102, 3.1.3.2
   H2O + FMN => Phosphate + H+ + Riboflavin  (cytosol)
   Genes: erm:EYR00_04730

10. 3,4-Dihydroxy-2-butanone 4-phosphate synthase (rxn32814_c), EC 4.1.99.12
   D-Ribulose5-phosphate => Formate + H+ + 3-4-dihydroxy-2-butanone4-phosphate  (cytosol)
   Genes: boa:Bovatus_02397

Genes: sphs:ETR14_10920, boa:Bovatus_03834, arn:CGK93_10245, boa:Bovatus_02397, boa:Bovatus_02684, sbr:SY1_23010, bxy:BXY_04220, pchi:PC41400_25605, pll:I858_008085, vpn:A21D_00197, erm:EYR00_04730, boa:Bovatus_01338, bxy:BXY_33370